9-cis, 11-trans-octadecadienoyl-CoA degradation (isomerase-dependent, yeast) in Brevundimonas naejangsanensis
Subsystem of Brevundimonas-naejangsanensis (paromita98/RECONSTRUCTION-OF-GENOME-SCALE-METABOLIC-MODEL), a genome-scale metabolic model of Brevundimonas naejangsanensis. It holds 29 reactions and 5 genes.

1. Succinyl-CoA:acetyl-CoA C-acyltransferase, EC 2.3.1.9, 2.3.1.16
   CoA + 3-Oxoadipyl-CoA -> Acetyl-CoA + Succinyl-CoA  (cytosol)
   Genes: NZ_CP032707_1_1318063_1319265 or NZ_CP032707_1_649730_648540
   KEGG R00829; MetaNetX MNXR94967

2. acetyl-CoA:propanoyl-CoA 2-C-acetyltransferase, EC 2.3.1.9, 2.3.1.16
   Acetyl-CoA + Propionyl-CoA <-> CoA + 2-Methylacetoacetyl-CoA  (cytosol)
   Genes: NZ_CP032707_1_1318063_1319265 or NZ_CP032707_1_649730_648540
   KEGG R00927; MetaNetX MNXR95195

3. butanoyl-CoA:acetyl-CoA C-butanoyltransferase, EC 2.3.1.9, 2.3.1.16
   Acetyl-CoA + Butyryl-CoA <-> CoA + 3-Oxohexanoyl-CoA  (cytosol)
   Genes: NZ_CP032707_1_1318063_1319265 or NZ_CP032707_1_649730_648540
   KEGG R01177; MetaNetX MNXR95196

4. Octanoyl-CoA:acetyl-CoA C-acyltransferase, EC 2.3.1.9, 2.3.1.16
   Acetyl-CoA + Octanoyl-CoA <-> CoA + 3-Oxodecanoyl-CoA  (cytosol)
   Genes: NZ_CP032707_1_1318063_1319265 or NZ_CP032707_1_649730_648540
   KEGG R03778; MetaNetX MNXR95198

5. myristoyl-CoA:acetylCoA C-myristoyltransferase, EC 2.3.1.9, 2.3.1.16
   Acetyl-CoA + Myristoyl-CoA <-> CoA + 3-Oxopalmitoyl-CoA  (cytosol)
   Genes: NZ_CP032707_1_1318063_1319265 or NZ_CP032707_1_649730_648540
   KEGG R03991; MetaNetX MNXR95203

6. Decanoyl-CoA:acetyl-CoA C-acyltransferase, EC 2.3.1.9, 2.3.1.16
   Acetyl-CoA + Decanoyl-CoA <-> CoA + 3-Oxododecanoyl-CoA  (cytosol)
   Genes: NZ_CP032707_1_1318063_1319265 or NZ_CP032707_1_649730_648540
   KEGG R04742; MetaNetX MNXR95200

7. Hexanoyl-CoA:acetyl-CoA C-acyltransferase, EC 2.3.1.9, 2.3.1.16
   Acetyl-CoA + Hexanoyl-CoA <-> CoA + 3-Oxooctanoyl-CoA  (cytosol)
   Genes: NZ_CP032707_1_1318063_1319265 or NZ_CP032707_1_649730_648540
   KEGG R04747; MetaNetX MNXR109092

8. rxn03796, EC 2.3.1.9, 2.3.1.16
   CoA + Benzoyl acetyl-CoA <-> H+ + Acetyl-CoA + Benzoyl-CoA  (cytosol)
   Genes: NZ_CP032707_1_1318063_1319265 or NZ_CP032707_1_649730_648540
   KEGG R05506; MetaNetX MNXR109642

9. Acyl-CoA:acetyl-CoA C-acyltransferase, EC 2.3.1.9, 2.3.1.16
   Acetyl-CoA + Acyl-CoA <-> CoA + 3-Oxoacyl-CoA  (cytosol)
   Genes: NZ_CP032707_1_1318063_1319265 or NZ_CP032707_1_649730_648540
   KEGG R00391; MetaNetX MNXR100928

10. Lauroyl-CoA:acetyl-CoA C-acyltransferase, EC 2.3.1.9, 2.3.1.16
   Acetyl-CoA + Lauroyl-CoA <-> CoA + 3-Oxotetradecanoyl-CoA  (cytosol)
   Genes: NZ_CP032707_1_1318063_1319265 or NZ_CP032707_1_649730_648540
   KEGG R03858; MetaNetX MNXR95201

11. rxn07681, EC 2.3.1.9, 2.3.1.16
   Acetyl-CoA + OPC6-CoA <-> CoA + 3-Oxo-OPC8-CoA  (cytosol)
   Genes: NZ_CP032707_1_1318063_1319265 or NZ_CP032707_1_649730_648540
   KEGG R07891; MetaNetX MNXR111474

12. rxn07685, EC 2.3.1.9, 2.3.1.16
   Acetyl-CoA + OPC4-CoA <-> CoA + 3-Oxo-OPC6-CoA  (cytosol)
   Genes: NZ_CP032707_1_1318063_1319265 or NZ_CP032707_1_649730_648540
   KEGG R07895; MetaNetX MNXR111478

13. rxn07689, EC 2.3.1.9, 2.3.1.16
   Acetyl-CoA + (+)-7-Isojasmonic acid CoA <-> CoA + 3-Oxo-OPC4-CoA  (cytosol)
   Genes: NZ_CP032707_1_1318063_1319265 or NZ_CP032707_1_649730_648540
   KEGG R07899; MetaNetX MNXR111482

14. rxn07727, EC 2.3.1.9, 2.3.1.16
   Acetyl-CoA + (4Z,7Z,10Z,13Z,16Z,19Z)-Docosahexaenoyl-CoA <-> CoA + (6Z,9Z,12Z,15Z,18Z,21Z)-3-Oxotetracosahexa-6,9,12,15,18,21-enoyl-CoA  (cytosol)
   Genes: NZ_CP032707_1_1318063_1319265 or NZ_CP032707_1_649730_648540
   KEGG R07937; MetaNetX MNXR111520

15. rxn07743, EC 2.3.1.9, 2.3.1.16
   Acetyl-CoA + (4Z,7Z,10Z,13Z,16Z)-Docosapentaenoyl-CoA <-> CoA + (6Z,9Z,12Z,15Z,18Z)-3-Oxotetracosapenta-6,9,12,15,18-enoyl-CoA  (cytosol)
   Genes: NZ_CP032707_1_1318063_1319265 or NZ_CP032707_1_649730_648540
   KEGG R07953; MetaNetX MNXR111536

16. 7-methyl-3-oxo-6-octenoyl-CoA:acetyl-CoA C-acyltransferase, EC 2.3.1.9, 2.3.1.16
   CoA + 7-Methyl-3-oxo-6-octenoyl-CoA <-> Acetyl-CoA + 5-Methylhex-4-enoyl-CoA  (cytosol)
   Genes: NZ_CP032707_1_1318063_1319265 or NZ_CP032707_1_649730_648540
   KEGG R08091; MetaNetX MNXR111670

17. 3-methylcrotonyl-CoA:acetyl-CoA C-acyltransferase, EC 2.3.1.9, 2.3.1.16
   CoA + 5-Methyl-3-oxo-4-hexenoyl-CoA <-> H+ + Acetyl-CoA + Dimethylacryloyl-CoA  (cytosol)
   Genes: NZ_CP032707_1_1318063_1319265 or NZ_CP032707_1_649730_648540
   KEGG R08095; MetaNetX MNXR111674

18. 3-cis-Dodecenoyl-CoA delta3-cis-delta2-trans-isomerase, EC 5.3.3.8
   (3Z)-Dodecenoyl-CoA <-> H+ + (2E)-Dodecenoyl-CoA  (cytosol)
   Genes: NZ_CP032707_1_191874_189739 or NZ_CP032707_1_851666_853837
   KEGG R04100; MetaNetX MNXR108657

19. cis,cis-3,6-Dodecadienoyl-CoA delta3-cis-delta2-trans-isomerase, EC 5.3.3.8
   cis,cis-3,6-Dodecadienoyl-CoA <-> trans,cis-Lauro-2,6-dienoyl-CoA  (cytosol)
   Genes: NZ_CP032707_1_191874_189739 or NZ_CP032707_1_851666_853837
   KEGG R04756; MetaNetX MNXR109096

20. acetyl-CoA C-acyltransferase, putative / 3-ketoacyl-CoA thiolase, putative, EC 2.3.1.9, 2.3.1.16
   CoA + 3alpha,7alpha-Dihydroxy-5beta-24-oxocholestanoyl-CoA -> Propionyl-CoA + Chenodeoxyglycocholoyl-CoA  (cytosol)
   Genes: NZ_CP032707_1_1318063_1319265 or NZ_CP032707_1_649730_648540

21. hexadecenoyl-coa cis-trans isomerization, EC 5.3.3.8
   Hexadecenoyl-CoA -> H+ + (2E)-Hexadecenoyl-CoA  (cytosol)
   Genes: NZ_CP032707_1_191874_189739 or NZ_CP032707_1_851666_853837

22. 3-ketoacyl-CoA thiolase, EC 2.3.1.9, 2.3.1.16
   CoA + 3-Oxostearoyl-CoA -> H+ + Acetyl-CoA + Palmitoyl-CoA  (cytosol)
   Genes: NZ_CP032707_1_1318063_1319265 or NZ_CP032707_1_649730_648540

23. acyl-CoA oxidase (hexadecanoyl-CoA), peroxisomal, EC 1.3.3.6
   O2 + Palmitoyl-CoA -> H2O2 + (2E)-Hexadecenoyl-CoA  (cytosol)
   Genes: NZ_CP032707_1_987078_985828

24. Octadecenoyl-coa cis-trans isomerization, EC 5.3.3.8
   Octadecenoyl-CoA -> (2E)-Octadecenoyl-CoA  (cytosol)
   Genes: NZ_CP032707_1_191874_189739 or NZ_CP032707_1_851666_853837

25. tetradecenoyl-coa cis-trans isomerization, EC 5.3.3.8
   Tetradecenoyl-CoA -> H+ + (2E)-Tetradecenoyl-CoA  (cytosol)
   Genes: NZ_CP032707_1_191874_189739 or NZ_CP032707_1_851666_853837

26. acyl-CoA oxidase (octadecanoyl-CoA), peroxisomal, EC 1.3.3.6
   H+ + O2 + strcoa -> H2O2 + (2E)-Octadecenoyl-CoA  (cytosol)
   Genes: NZ_CP032707_1_987078_985828

27. acyl-CoA oxidase, EC 1.3.3.6
   O2 + Myristoyl-CoA -> H2O2 + (2E)-Tetradecenoyl-CoA  (cytosol)
   Genes: NZ_CP032707_1_987078_985828

28. acyl-CoA oxidase (dodecanoyl-CoA), peroxisomal, EC 1.3.3.6
   O2 + Lauroyl-CoA -> H2O2 + (2E)-Dodecenoyl-CoA  (cytosol)
   Genes: NZ_CP032707_1_987078_985828

29. acyl-CoA oxidase (decanoyl-CoA), peroxisomal, EC 1.3.3.6
   O2 + Decanoyl-CoA -> H2O2 + (2E)-Decenoyl-CoA  (cytosol)
   Genes: NZ_CP032707_1_987078_985828

Genes: NZ_CP032707_1_1318063_1319265, NZ_CP032707_1_649730_648540, NZ_CP032707_1_191874_189739, NZ_CP032707_1_851666_853837, NZ_CP032707_1_987078_985828